Reactions with no subsystem in Shigella sonnei str Moseley
Subsystem of AGORA2 Shigella sonnei str Moseley, a genome-scale metabolic model of Shigella sonnei str Moseley, version 2.01. It holds 34 reactions and 10 genes.

1. ATP synthase (four protons for one ATP), periplasmatic (ATPS4pp)
   ADP [cytosol] + 4 H+ [periplasm] + phosphate [cytosol] -> ATP [cytosol] + H2O [cytosol] + 3 H+ [cytosol]

2. cytochrome oxidase bd (ubiquinol-8: 2 protons), periplasmatic (CYTBDpp)
   2 H+ [cytosol] + 0.5 O2 [cytosol] + Ubiquinol-8 [cytosol] -> H2O [cytosol] + 2 H+ [periplasm] + Ubiquinone-8 [cytosol]

3. formate dehydrogenase (quinone-8: 2 protons), periplasmatic (FDH2pp)
   Formate [cytosol] + 3 H+ [cytosol] + Ubiquinone-8 [cytosol] -> CO2 [cytosol] + 2 H+ [periplasm] + Ubiquinol-8 [cytosol]

4. FMNH2-dependent monooxygenase (FDMO), EC 1.14.14.5
   Reduced FMN + Isethionic acid + O2 -> FMN + glycolaldehyde + H2O + H+ + Sulfite  (cytosol)
   Genes: BE03_RS28910

5. FMNH2-dependent monooxygenase (methanesulfonate) (FDMO2), EC 1.14.14.34, 1.14.14.5, 1.14.14.
   Reduced FMN + methanesulfonate + O2 -> formaldehyde + FMN + H2O + H+ + Sulfite  (cytosol)
   Genes: BE03_RS28910

6. FMNH2-dependent monooxygenase (ethanesulfonate) (FDMO3)
   ethanesulfonate + Reduced FMN + O2 -> Acetaldehyde + FMN + H2O + H+ + Sulfite  (cytosol)
   Genes: BE03_RS28910

7. FMNH2-dependent monooxygenase (butanesulfonate) (FDMO4), EC 1.14.14.5
   butanesulfonate + Reduced FMN + O2 -> Butanal + FMN + H2O + H+ + Sulfite  (cytosol)
   Genes: BE03_RS28910

8. FMN-dependent monooxygenase (hexanesulfonate) (FDMO5)
   Reduced FMN + hexanesulfonate + O2 -> FMN + H2O + H+ + hexanal + Sulfite  (cytosol)
   Genes: BE03_RS28910

9. FMNH2-dependent monooxygenase (sulfoacetate) (FDMO6)
   Reduced FMN + O2 + sulfoacetate -> FMN + glyoxylate + H2O + H+ + Sulfite  (cytosol)
   Genes: BE03_RS28910

10. frdo (FRDO), EC 1.18.1.2
   Reduced ferredoxin + NADP+ -> Oxidized ferredoxin + H+ + NADPH  (cytosol)
   Genes: BE03_RS02120

11. hydrogenase (ubiquinone-8: 2 protons), periplasmatic (HYD1pp)
   Hydrogen [cytosol] + 2 H+ [cytosol] + Ubiquinone-8 [cytosol] -> 2 H+ [periplasm] + Ubiquinol-8 [cytosol]

12. NADH dehydrogenase (ubiquinone-8 ) (NADH5), EC 1.6.5.3
   H+ + NADH + Ubiquinone-8 -> NAD+ + Ubiquinol-8  (cytosol)
   Genes: BE03_RS17290

13. NADH dehydrogenase (ubiquinone-8 & 3.5 protons), periplasmatic (NADH6pp)
   4.5 H+ [cytosol] + NADH [cytosol] + Ubiquinone-8 [cytosol] -> 3.5 H+ [periplasm] + NAD+ [cytosol] + Ubiquinol-8 [cytosol]

14. Nitrate reductase (Ubiquinol-8), periplasmatic (NO3R1pp)
   2 H+ [cytosol] + Nitrate [cytosol] + Ubiquinol-8 [cytosol] -> H2O [cytosol] + 2 H+ [periplasm] + Nitrite [cytosol] + Ubiquinone-8 [cytosol]

15. Respiratory nitrate reductase, periplasmic (Ubiquinol), periplasmatic (NO3rPuqpp)
   Nitrate [periplasm] + Ubiquinol-8 [cytosol] -> H2O [periplasm] + Nitrite [periplasm] + Ubiquinone-8 [cytosol]

16. Ammonia-forming cytochrome c nitrite reductase, periplasmic (Menaquinol), periplasmatic (NO2rPmqpp)
   2 H+ [periplasm] + 3 Menaquinol 8 [cytosol] + Nitrite [periplasm] -> 2 H2O [periplasm] + 3 Menaquinone 8 [cytosol] + Ammonium [periplasm]

17. Hydrogenase (menaquinone8: 2 protons), periplasmatic (HYD2pp)
   Hydrogen [cytosol] + 2 H+ [cytosol] + Menaquinone 8 [cytosol] -> 2 H+ [periplasm] + Menaquinol 8 [cytosol]

18. Cytochrome oxidase, proton pump (Menaquinol), periplasmatic (CYOmqpp)
   4 H+ [cytosol] + Menaquinol 8 [cytosol] + 0.5 O2 [cytosol] -> H2O [cytosol] + 4 H+ [periplasm] + Menaquinone 8 [cytosol]

19. NADH dehydrogenase (menaquinone-8 & 0 protons) (NADH10), EC 1.6.5.3
   H+ + Menaquinone 8 + NADH -> Menaquinol 8 + NAD+  (cytosol)
   Genes: BE03_RS17290

20. cytochrome oxidase bd (menaquinol-8: 2 protons), periplasmatic (CYTBD2pp)
   2 H+ [cytosol] + Menaquinol 8 [cytosol] + 0.5 O2 [cytosol] -> H2O [cytosol] + 2 H+ [periplasm] + Menaquinone 8 [cytosol]

21. bio1
   0.0030965 10-Formyltetrahydrofolate + 0.0030965 2-Demethylmenaquinone 8 + 0.0030965 5-Methyltetrahydrofolate + 0.0030965 acyl carrier protein + 0.025011 Peptidoglycan polymer (n subunits) + 0.0030965 Adenosylcobalamin + 0.42793 L-alanine + 0.0030965 S-Adenosyl-L-methionine + 0.2467 L-arginine + 0.20083 L-asparagine + 0.20083 L-aspartate + 40.1102 ATP + 0.0030965 calcium(2+) + 0.0030965 Chloride + 0.010648 cardiolipin (tetraoctadecanoyl, n-C18:0) + 0.010648 cardiolipin (14-methyl-hexadecanoyl, anteiso-C17) + 0.010648 cardiolipin (15-methyl-hexadecanoyl, iso-C17) + 0.0030965 CoA + 0.0030965 Co2+ + 0.025011 core oligosaccharide lipid A + 0.084104 CTP + 0.0030965 Cu2+ + 0.076147 L-cysteine + 0.015796 dATP + 0.016245 dCTP + 0.016245 dGTP + DNA replication + 0.02504 dTDP-L-rhamnose + 0.015796 dTTP + 0.0030965 FAD + 0.0030965 Fe2+ + 0.0030965 Fe3+ + 0.21909 L-glutamine + 0.21909 L-glutamate + 0.50987 Glycine + 0.0030965 Reduced glutathione + 0.13541 GTP + 35.5403 H2O + 0.079264 L-histidine + 0.2418 L-isoleucine + 0.0030965 potassium + 0.02504 KDO(2)-lipid IV(A) with laurate + 0.37539 L-leucine + 0.28544 L-lysine + 0.1278 L-methionine + 0.0030965 magnesium + 0.0030965 Mn2+ + 0.0030965 Menaquinone 8 + 0.0030965 NAD+ + 0.0030965 NADP+ + 0.010648 phosphatidylethanolamine (dioctadecanoyl, n-C18:0) + 0.010648 Phosphatidylethanolamine (14-methyl-hexadecanoyl, anteiso-C17) + 0.010648 Phosphatidylethanolamine (15-methyl-hexadecanoyl, iso-C17) + 0.010648 Phosphatidylglycerol (dioctadecanoyl, n-C18:0) + 0.010648 Phosphatidylglycerol (14-methyl-hexadecanoyl, anteiso-C17) + 0.010648 Phosphatidylglycerol (15-methyl-hexadecanoyl, iso-C17) + 0.15452 L-phenylalanine + 0.0030965 Protoheme + 0.18435 L-proline + Protein biosynthesis + 0.0030965 Putrescine + 0.0030965 Pyridoxal 5-phosphate + 0.0030965 Ubiquinone-8 + 0.0030965 Riboflavin + RNA transcription + 0.17946 L-serine + 0.0030965 Siroheme + 0.0030965 sulfate + 0.0030965 Spermidine + 0.0030965 5,6,7,8-Tetrahydrofolate + 0.0030965 Thiamine diphosphate + 0.21107 L-threonine + 0.047202 L-tryptophan + 0.12068 L-tyrosine + 0.025011 Undecaprenyl diphosphate + 0.090832 UTP + 0.35223 L-valine + 0.0030965 Zinc -> 0.025011 Peptidoglycan polymer (n-1 subunits) + 40 ADP + 0.0030965 apoprotein + Produced biomass + 0.0030965 Cobinamide + 0.0030965 5,6-Dimethylbenzimidazole + 40 H+ + 39.9969 phosphate + 0.4846 Diphosphate  (cytosol)

22. Dimethyl sulfoxide reductase (Menaquinol 8) (DMSOR1), EC 1.8.5.3
   Dimethyl sulfoxide + Menaquinol 8 -> Dimethyl sulfide + H2O + Menaquinone 8  (cytosol)
   Genes: BE03_RS18480 and BE03_RS18475 and BE03_RS18485

23. Dimethyl sulfoxide reductase (Menaquinol), periplasmatic (DMSORmqpp)
   Dimethyl sulfoxide [periplasm] + Menaquinol 8 [cytosol] -> Dimethyl sulfide [periplasm] + H2O [periplasm] + Menaquinone 8 [cytosol]

24. Nitrate reductase (Menaquinol-8), periplasmatic (NO3R2pp)
   2 H+ [cytosol] + Menaquinol 8 [cytosol] + Nitrate [cytosol] -> H2O [cytosol] + 2 H+ [periplasm] + Menaquinone 8 [cytosol] + Nitrite [cytosol]

25. Respiratory nitrate reductase, periplasmic (Menaquinol), periplasmatic (NO3rPmqpp)
   Menaquinol 8 [cytosol] + Nitrate [periplasm] -> H2O [periplasm] + Menaquinone 8 [cytosol] + Nitrite [periplasm]

26. Ammonia-forming cytochrome c nitrite reductase, periplasmic (Ubiquinol), periplasmatic (NO2rPuqpp)
   2 H+ [periplasm] + Nitrite [periplasm] + 3 Ubiquinol-8 [cytosol] -> 2 H2O [periplasm] + Ammonium [periplasm] + 3 Ubiquinone-8 [cytosol]

27. Trimethylamine N-oxide reductase (menaquinol 8) (TMAOR1), EC 1.6.6.9
   H+ + Menaquinol 8 + Trimethylamine N-oxide -> H2O + Menaquinone 8 + trimethylamine  (cytosol)
   Genes: BE03_RS18485 and BE03_RS18475 and BE03_RS18480

28. Trimethylamine N-oxide reductase menaquinol 8 (extracellular) irreversible, periplasmatic (TMAOR1epp)
   H+ [periplasm] + Menaquinol 8 [cytosol] + Trimethylamine N-oxide [periplasm] -> H2O [periplasm] + Menaquinone 8 [cytosol] + trimethylamine [periplasm]

29. Trimethylamine N-oxide reductase demethylmenaquinol 8 (extracellular), periplasmatic (TMAOR2epp)
   2-Demethylmenaquinol 8 [cytosol] + H+ [periplasm] + Trimethylamine N-oxide [periplasm] <-> 2-Demethylmenaquinone 8 [cytosol] + H2O [periplasm] + trimethylamine [periplasm]

30. Hydrogenase (Demethylmenaquinone-8: 2 protons) (HYD3), EC 1.12.99.6
   2-Demethylmenaquinone 8 + Hydrogen -> 2-Demethylmenaquinol 8  (cytosol)
   Genes: (BE03_RS07065 or BE03_RS18075) and (BE03_RS18080 or BE03_RS07050)

31. Dimethyl sulfoxide reductase (Demethylmenaquinol 8) (DMSOR2), EC 1.8.5.3
   2-Demethylmenaquinol 8 + Dimethyl sulfoxide -> 2-Demethylmenaquinone 8 + Dimethyl sulfide + H2O  (cytosol)
   Genes: BE03_RS18480 and BE03_RS18475 and BE03_RS18485

32. NADH dehydrogenase (demethylmenaquinone-8 & 0 protons) (NADH9), EC 1.6.5.3
   2-Demethylmenaquinone 8 + H+ + NADH -> 2-Demethylmenaquinol 8 + NAD+  (cytosol)
   Genes: BE03_RS17290

33. Dimethyl sulfoxide reductase (2-demethylmenaquinone), periplasmatic (DMSORdmqpp)
   2-Demethylmenaquinol 8 [cytosol] + Dimethyl sulfoxide [periplasm] -> 2-Demethylmenaquinone 8 [cytosol] + Dimethyl sulfide [periplasm] + H2O [periplasm]

34. Trimethylamine N-oxide reductase (demethylmenaquinol 8) (TMAOR2), EC 1.6.6.9
   2-Demethylmenaquinol 8 + H+ + Trimethylamine N-oxide -> 2-Demethylmenaquinone 8 + H2O + trimethylamine  (cytosol)
   Genes: BE03_RS18475 and BE03_RS18480 and BE03_RS18485

Genes: BE03_RS18480, BE03_RS18475, BE03_RS18485, BE03_RS28910, BE03_RS02120, BE03_RS07065, BE03_RS18075, BE03_RS18080, BE03_RS07050, BE03_RS17290